# Nonribosomal peptide structures - Bacillus mycoides KBAB4
KEGG pathway bwe01054
Organism: Bacillus mycoides KBAB4 (Prokaryotes > Bacteria > Bacilli > Bacillus)
Genes are placed on KEGG's reference pathway by orthology. The organism may not use every step.
Class: Metabolism > Metabolism of terpenoids and polyketides

Genes:
  BcerKBAB4_2501: aspartate racemase [K01779; EC 5.1.1.13]
